S95_minglc_871_04-11-2021 (andreas-wagner-uzh/community-assembly-2022): beta-Alanine metabolism
Organism: an organism or community that the file does not name
5 reactions.
The model file names no subsystems; reactions are grouped by the subsystem or pathway that their identifiers have in BiGG, VMH, KEGG or MetaCyc, so a group may be only a fragment of its pathway.

1. beta-Aminopropion aldehyde:NAD+ oxidoreductase
   H2O + NAD + 3-Aminopropanal -> NADH + H+ + ala-B  (cytosol)

2. 3-hydroxypropanoate:NAD+ oxidoreductase
   NAD + 3hpp <-> NADH + H+ + 3-Oxopropanoate  (cytosol)

3. beta-Alanyl-L-lysine hydrolase
   H2O + beta-Alanyl-L-lysine -> L-Lysine + ala-B  (cytosol)

4. Propanoyl-CoA:(acceptor) 2,3-oxidoreductase
   FAD + Propionyl-CoA <-> Acrylyl-CoA + fadh2  (cytosol)

5. Malonyl-CoA carboxy-lyase
   Malonyl-CoA -> CO2 + Acetyl-CoA  (cytosol)